Butanoate metabolism in Blautia obeum
Subsystem of Ruminococcus_obeum (ChildrenGutMicrobialGEMs), a genome-scale metabolic model of Blautia obeum. It holds 3 reactions.

- H+ + ATP + CoA + Acetoacetate => PPi + AMP + Acetoacetyl-CoA in the cyrosol. Acetoacetate:CoA ligase (AMP-forming) (EC 6.2.1.16), no gene assigned.
- Acetate + Butyryl-CoA <=> Acetyl-CoA + Butyrate in the cyrosol. Butanoyl-CoA:acetate CoA-transferase (EC 2.8.3.8), no gene assigned.
- H+ + NADH + Butanal <=> NAD + n-Butanol in the cyrosol. rxn02527 (EC 1.1.1.-), no gene assigned.